AGORA2 Staphylococcus aureus CA 347: Pyrimidine catabolism
Organism: Staphylococcus aureus CA 347
10 reactions and 4 genes.

- dCMP + Water + proton <=> dUMP + Ammonium in the cytosol. DCMP Deaminase (EC 3.5.4.12), encoded by CA347_RS08180.
- dUMP + Water => Deoxyuridine + hydrogenphosphate in the cytosol. 5-Nucleotidase (dUMP) (EC 3.1.3.5, 3.1.3.89), encoded by CA347_RS00125.
- Water + UMP => hydrogenphosphate + Uridine in the cytosol. 5-Nucleotidase (UMP) (EC 3.1.3.5), encoded by CA347_RS00125.
- hydrogenphosphate + Uridine <=> alpha-D-Ribose 1-phosphate + uracil in the cytosol. Pyrimidine-Nucleoside Phosphorylase (Uracil) (EC 2.4.2.2, 2.4.2.3), encoded by CA347_RS11445.
- cytosine + alpha-D-Ribose 1-phosphate <=> Cytidine + hydrogenphosphate in the cytosol. pyrimidine nucleoside phosphorylase cytosine (EC 2.4.2.2), encoded by CA347_RS11445.
- Cytidine + Water + proton => Ammonium + Uridine in the cytosol. Cytidine Deaminase (EC 3.5.4.5), encoded by CA347_RS08080.
- dCMP + Water => Deoxycytidine + hydrogenphosphate in the cytosol. 5-Nucleotidase (dCMP) (EC 3.1.3.5, 3.1.3.89), encoded by CA347_RS00125.
- Deoxycytidine + Water + proton => Deoxyuridine + Ammonium in the cytosol. Deoxycytidine Deaminase (EC 3.5.4.5), encoded by CA347_RS08080.
- CMP + Water => Cytidine + hydrogenphosphate in the cytosol. 5-Nucleotidase (CMP) (EC 3.1.3.5, 3.1.3.91), encoded by CA347_RS00125.
- dTMP + Water => hydrogenphosphate + Thymidine in the cytosol. 5-Nucleotidase (dTMP) (EC 3.1.3.35, 3.1.3.5, 3.1.3.89), encoded by CA347_RS00125.